One subsystem of bin69.mdl (vicru93/Community-scale-metabolic-modelling-in-AD), a genome-scale metabolic model of an organism or community that the file does not name: 3 reactions and 3 genes.
The model file names no subsystems; reactions are grouped by the subsystem or pathway that their identifiers have in BiGG, VMH, KEGG or MetaCyc, so a group may be only a fragment of its pathway.

1. L-Lysine 2,3-aminomutase, EC 5.4.3.2
   L-Lysine <-> L-beta-Lysine  (cytosol)
   Genes: bin69.fa_assembly.RAST.CDS.1571 and bin69.fa_assembly.RAST.CDS.1571_mRNA
   Rhea 19180, 19178; KEGG R00461; MetaNetX MNXR101254

2. Butanoyl-CoA:(acceptor) 2,3-oxidoreductase, EC 1.3.8.1, 1.3.1.44
   NADH + H+ + Crotonyl-CoA -> NAD + Butyryl-CoA  (cytosol)
   Genes: bin69.fa_assembly.RAST.CDS.24
   Rhea 52575, 46962; KEGG R01171; MetaNetX MNXR95305

3. 6-Amino-2-oxohexanoate cyclation
   2-Oxo-6-aminocaproate -> H2O + H+ + delta1-Piperideine-2-carboxylate  (cytosol)
   Rhea 31070; KEGG R04175; MetaNetX MNXR95853

Genes: bin69.fa_assembly.RAST.CDS.1571, bin69.fa_assembly.RAST.CDS.1571_mRNA, bin69.fa_assembly.RAST.CDS.24

Subsystem: Lysine degradation